N-glycan degradation in Streptococcus mitis SK564
Subsystem of AGORA2 Streptococcus mitis SK564, a genome-scale metabolic model of Streptococcus mitis SK564, version 2.01. It holds 5 reactions and 6 genes.

1. CMP-N-acetylneuraminate:alpha-N-acetylneuraminyl-2,3-beta-D-galactoside alpha-2,8-N-acetylneuraminyltransferase
   CMP-N-acetyl-beta-neuraminate(2-) + alpha-N-acetylneuraminosyl-(2->3)-beta-D-galactosyl-(1->4)-beta-D-glucosylceramide(1-) <=> CMP + GD3 + H+  (cytosol)
   Genes: SMSK564_RS06205

2. CMP-N-acetylneuraminate:alpha-N-acetylneuraminyl-2,3-beta-D-galactoside alpha-2,8-N-acetylneuraminyltransferase
   alpha-N-Acetylneuraminyl-2,3-beta-D-galactosyl-R + CMP-N-acetyl-beta-neuraminate(2-) <=> alpha-N-Acetylneuraminyl-2,8-alpha-N-acetylneuraminyl-2,3-beta-D- galactosyl-R + CMP + H+  (cytosol)
   Genes: SMSK564_RS06205

3. Acylneuraminyl hydrolase
   N-acetylneuraminate + GT1b <=> GQ1 + H2O  (cytosol)
   Genes: SMSK564_RS09095

4. Acylneuraminyl hydrolase
   N-acetylneuraminate + D-galactosyl-N-acylsphingosine + H+ <=> N-Acetylneuraminyl-Galactosylceramide + H2O  (cytosol)
   Genes: SMSK564_RS09095

5. D-Galactosyl-N-acetyl-D-galactosaminyl-(N-acetylneuraminyl)-D- galactosyl-D-glucosylceramide galactohydrolase
   ganglioside GM1 + H2O <=> N-Acetyl-D-galactosaminyl-1,4-beta-N-acetylneuraminyl-2,3-alpha-D- galactosyl-1,4-beta-D-glucosylceramide + D-Galactose  (cytosol)
   Genes: SMSK564_RS10565 or WP_000196568.1 or SMSK564_RS09805 or WP_001250573.1

Genes: SMSK564_RS06205, SMSK564_RS09095, SMSK564_RS10565, WP_000196568.1, SMSK564_RS09805, WP_001250573.1